Reactions with no subsystem in Bacteroides ovatus SD CC 2a
Subsystem of AGORA 1.03 Bacteroides ovatus SD CC 2a, a genome-scale metabolic model of Bacteroides ovatus SD CC 2a. It holds 11 reactions and 26 genes.

1. ATP synthase (four protons for one ATP) (ATPS4)
   ADP [cytosol] + 4 proton [extracellular space] + hydrogenphosphate [cytosol] → ATP [cytosol] + Water [cytosol] + 3 proton [cytosol]
   Genes: 702444.3.peg.2935 and 702444.3.peg.2936 and 702444.3.peg.2937 and 702444.3.peg.2938 and 702444.3.peg.2939 and 702444.3.peg.2940 and 702444.3.peg.2942 and 702444.3.peg.2943

2. cytochrome oxidase bd (ubiquinol-8: 2 protons) (CYTBD)
   2 proton [cytosol] + 0.5 O2 [cytosol] + Ubiquinol-8 [cytosol] → Water [cytosol] + 2 proton [extracellular space] + Ubiquinone-8 [cytosol]
   Genes: 702444.3.peg.4559 or (702444.3.peg.851 and 702444.3.peg.852)

3. hydrogen:ferredoxin oxidoreductase (HYD4)
   Reduced ferredoxin → Oxidized ferredoxin + Hydrogen  (cytosol)

4. hydrogenase (ubiquinone-8: 2 protons) (HYD1)
   Hydrogen [cytosol] + 2 proton [cytosol] + Ubiquinone-8 [cytosol] → 2 proton [extracellular space] + Ubiquinol-8 [cytosol]
   Genes: 702444.3.peg.852

5. NADH dehydrogenase (ubiquinone-8 ) (NADH5)
   proton + Nicotinamide adenine dinucleotide - reduced + Ubiquinone-8 → Nicotinamide adenine dinucleotide + Ubiquinol-8  (cytosol)
   Genes: 702444.3.peg.1904 or 702444.3.peg.1915

6. NADH dehydrogenase (ubiquinone-8 & 3.5 protons) (NADH6), EC 1.6.5.3
   4.5 proton [cytosol] + Nicotinamide adenine dinucleotide - reduced [cytosol] + Ubiquinone-8 [cytosol] → 3.5 proton [extracellular space] + Nicotinamide adenine dinucleotide [cytosol] + Ubiquinol-8 [cytosol]
   Genes: 702444.3.peg.2642 and 702444.3.peg.2643 and 702444.3.peg.3247 and 702444.3.peg.3248 and 702444.3.peg.3250 and 702444.3.peg.3251 and 702444.3.peg.3252 and 702444.3.peg.3253 and 702444.3.peg.3254 and 702444.3.peg.3255 and 702444.3.peg.3256

7. NADH dehydrogenase (demethylmenaquinone-8 & 0 protons) (NADH9)
   2-Demethylmenaquinone 8 + proton + Nicotinamide adenine dinucleotide - reduced → 2-Demethylmenaquinol 8 + Nicotinamide adenine dinucleotide  (cytosol)
   Genes: 702444.3.peg.1904 or 702444.3.peg.1915

8. Cytochrome c nitrite reductase (NTRIR5)
   6 Ferricytochrome c + 2 Water + Ammonium ⇌ 6 Ferrocytochrome C + 8 proton + Nitrite  (cytosol)
   Genes: 702444.3.peg.807 or 702444.3.peg.840

9. biomass525
   0.0078094 acyl carrier protein + 0.092476 Peptidoglycan polymer (n subunits) + 0.50006 L-alanine + 0.0078094 S-Adenosyl-L-methionine + 0.28827 L-argininium(1+) + 0.23468 L-asparagine + 0.23468 L-aspartate(1-) + 40.1701 ATP + 0.0078094 calcium(2+) + 0.0078094 Chloride + 0.0078094 Coenzyme A + 0.0078094 Co2+ + 0.12988 CTP + 0.0078094 Cu2+ + 0.08898 L-cysteine + 0.011747 dATP + 0.011747 dCTP + 0.011747 dGTP + DNA replication + 0.011747 dTTP + 0.0078094 Flavin adenine dinucleotide oxidized + 0.0078094 Fe2+ + 0.0078094 Fe3+ + 0.25601 L-glutamine + 0.25601 L-glutamate(1-) + 0.5958 Glycine + 0.2091 GTP + 34.7965 Water + 0.092623 L-histidine + 0.28255 L-isoleucine + 0.0078094 potassium + 0.43866 L-leucine + 0.33355 L-lysinium(1+) + 0.14934 L-methionine + 0.0078094 magnesium + 0.0078094 Mn2+ + 0.0078094 Nicotinamide adenine dinucleotide + 0.0078094 Nicotinamide adenine dinucleotide phosphate + 0.18056 L-phenylalanine + 0.21543 L-proline + Protein biosynthesis + 0.0078094 Pyridoxal 5-phosphate + 0.0078094 Riboflavin + RNA transcription + 0.2097 L-serine + 0.0078094 sulfate + 0.24665 L-threonine + 0.055157 L-tryptophan + 0.13425 L-tyrosine + 0.092476 Undecaprenyl diphosphate + 0.14027 UTP + 0.4116 L-valine + 0.0078094 Zinc → 0.092476 Peptidoglycan polymer (n-1 subunits) + 40 ADP + 0.0078094 apoprotein + Produced biomass + 40 proton + 39.9922 hydrogenphosphate + 0.6024 Diphosphate  (cytosol)

10. cytochrome oxidase bd (menaquinol-8: 2 protons) (CYTBD2)
   2 proton [cytosol] + Menaquinol 8 [cytosol] + 0.5 O2 [cytosol] → Water [cytosol] + 2 proton [extracellular space] + Menaquinone 8 [cytosol]
   Genes: 702444.3.peg.4559 or (702444.3.peg.851 and 702444.3.peg.852)

11. NADH dehydrogenase (menaquinone-8 & 0 protons) (NADH10)
   proton + Menaquinone 8 + Nicotinamide adenine dinucleotide - reduced → Menaquinol 8 + Nicotinamide adenine dinucleotide  (cytosol)
   Genes: 702444.3.peg.1904 or 702444.3.peg.1915